Glutamine, Glutamate, Aspartate and Asparagine Biosynthesis in Staphylococcus aureus subsp. aureus NCTC 8325
Subsystem of Staphylococcus_aureus_subsp._aureus_NCTC_8325_SEED_model (yw595/SEED), a genome-scale metabolic model of Staphylococcus aureus subsp. aureus NCTC 8325. It holds 7 reactions and 8 genes.

1. L-Asparagine amidohydrolase (rxn00342), EC 3.5.1.38
   H2O + L-Asparagine -> NH3 + L-Aspartate  (cytosol)
   Genes: peg.1408

2. L-Aspartate:2-oxoglutarate aminotransferase (rxn00260), EC 2.6.1.1
   2-Oxoglutarate + L-Aspartate <-> L-Glutamate + Oxaloacetate  (cytosol)
   Genes: peg.2040

3. L-Glutamate:ammonia ligase (ADP-forming) (rxn00187), EC 6.3.1.2
   ATP + NH3 + L-Glutamate -> ADP + Phosphate + L-Glutamine + H+  (cytosol)
   Genes: peg.1230

4. L-Glutamate:ferredoxin oxidoreductase (transaminating) (rxn12822), EC 1.4.7.1
   2 L-Glutamate + 2 Oxidizedferredoxin <-> 2-Oxoglutarate + L-Glutamine + 2 H+ + 2 Reducedferredoxin  (cytosol)
   Genes: peg.2611

5. L-Glutamate:NAD+ oxidoreductase (deaminating) (rxn00182), EC 1.4.1.2
   H2O + NAD + L-Glutamate <-> NADH + NH3 + 2-Oxoglutarate + H+  (cytosol)
   Genes: peg.862

6. L-Glutamate:NADP+ oxidoreductase (transaminating) (rxn00085), EC 1.4.1.13
   NADP + 2 L-Glutamate <-> NADPH + 2-Oxoglutarate + L-Glutamine + H+  (cytosol)
   Genes: peg.434 and peg.435

7. L-Glutamate racemase (rxn00193), EC 5.1.1.3
   L-Glutamate <-> D-Glutamate  (cytosol)
   Genes: peg.1059

Genes: peg.1230, peg.1059, peg.862, peg.2040, peg.2611, peg.1408, peg.434, peg.435